gel_reference_model (margu2/iGEL604-GEM): Nicotinate and nicotinamide metabolism
Organism: an organism or community that the file does not name
17 reactions and 13 genes.

reaction | equation | compartment | EC | gene rule | PMID
R00104: ATP:NAD+ 2'-phosphotransferase | ATP + NAD+ ⇌ NADP+ + ADP | system | 2.7.1.23 | IB49_05820 or IB49_14470 | -
R00137: ATP:nicotinamide-nucleotide adenylyltransferase | ATP + Nicotinamide D-ribonucleotide ⇌ NAD+ + Diphosphate | system | 2.7.7.1, 2.7.7.18 | IB49_04475 | -
R00481: L-aspartate:oxygen oxidoreductase | Oxygen + L-Aspartate ⇌ Hydrogen peroxide + Iminoaspartate | system | 1.4.3.16 | IB49_04865 | -
R04292: glycerone phosphate:iminosuccinate alkyltransferase (cyclizing) | 2 H2O + Orthophosphate + Quinolinate ⇌ Glycerone phosphate + Iminoaspartate | system | 2.5.1.72 | IB49_04855 | -
R02322: nicotinamide-D-ribonucleotide amidohydrolase | H2O + Nicotinamide D-ribonucleotide → Ammonia + Nicotinate D-ribonucleotide | system | 3.5.1.42 | IB49_16705 | -
R01724: 5-phospho-alpha-D-ribose 1-diphosphate:nicotinate ligase (ADP, diphosphate-forming) | ADP + Orthophosphate + Diphosphate + Nicotinate D-ribonucleotide ⇌ H2O + ATP + H+ + 5-Phospho-alpha-D-ribose 1-diphosphate + Nicotinate | system | 6.3.4.21 | IB49_01105 | -
R03348: Nicotinate-nucleotide:pyrophosphate phosphoribosyltransferase (carboxylating) | CO2 + Diphosphate + Nicotinate D-ribonucleotide ⇌ 5-Phospho-alpha-D-ribose 1-diphosphate + Quinolinate | system | 2.4.2.19 | IB49_04860 | -
R02295: Nicotinate D-ribonucleoside:orthophosphate ribosyltransferase | Orthophosphate + Nicotinate D-ribonucleoside ⇌ H+ + Nicotinate + alpha-D-Ribose 1-phosphate | system | 2.4.2.1 | IB49_03365 or IB49_18245 | -
R02294: N-Ribosylnicotinamide:orthophosphate ribosyltransferase | Orthophosphate + Nicotinamide-beta-riboside ⇌ Nicotinamide + alpha-D-Ribose 1-phosphate | system | 2.4.2.1 | IB49_03365 or IB49_18245 | -
R03005: ATP:nicotinamide-nucleotide adenylyltransferase | ATP + Nicotinate D-ribonucleotide ⇌ Diphosphate + Deamino-NAD+ | system | 2.7.7.1, 2.7.7.18 | IB49_04475 | -
R00189: deamido-NAD+:ammonia ligase (AMP-forming) | ATP + Ammonia + Deamino-NAD+ ⇌ NAD+ + Diphosphate + AMP | system | 6.3.1.5, 6.3.5.1 | IB49_04840 | -
R03346: nicotinate D-ribonucleotide phosphohydrolase | H2O + Nicotinate D-ribonucleotide → Orthophosphate + Nicotinate D-ribonucleoside | system | 3.1.3.5, 3.1.3.- | IB49_00850 or IB49_08200 | -
R02323: nicotinamide ribonucleotide phosphohydrolase | H2O + Nicotinamide D-ribonucleotide → Orthophosphate + Nicotinamide-beta-riboside | system | 3.1.3.5, 3.1.3.- | IB49_00850 or IB49_08200 | -
R07947: rxn07737 | 2,6-Dihydroxypseudooxynicotine ⇌ H2O + 2,6-Dihydroxy-N-methylmyosmine | system | - | - | -
R07948: rxn12015 | 2 Oxygen + 2 2,3,6-Trihydroxypyridine ⇌ 2 Hydrogen peroxide + Blue pigment | system | - | - | -
R11049 | H2O + 5-(N-Methyl-4,5-dihydro-1H-pyrrol-2-yl)pyridin-2-ol ⇌ 6-Hydroxypseudooxynicotine | system | 1.5.3.5, 1.5.3.6 | - | -
R11176 | H2O + N-Methylmyosmine ⇌ Pseudooxynicotine | system | 1.5.3.- | - | -